C_scindens_ATCC35704 (cumbof/muODE): L-phenylalanine degradation II (anaerobic)
Organism: an organism or community that the file does not name
12 reactions and 5 genes.

1. Phenylacetaldehyde:NAD+ oxidoreductase, EC 1.2.1.5
   H2O + NAD + alpha-Tolualdehyde <-> H+ + NADH + PACT  (cytosol)
   Genes: CP036170_1_2215

2. L-Aspartate:2-oxoglutarate aminotransferase, EC 2.6.1.1, 2.6.1.57, 2.6.1.27
   2-Oxoglutarate + L-Aspartate <-> L-Glutamate + Oxaloacetate  (cytosol)
   Genes: CP036170_1_2273 or CP036170_1_3108 or CP036170_1_359 or CP036170_1_887

3. L-Tryptophan:2-oxoglutarate aminotransferase, EC 2.6.1.1, 2.6.1.57, 2.6.1.27
   2-Oxoglutarate + L-Tryptophan <-> L-Glutamate + Indolepyruvate  (cytosol)
   Genes: CP036170_1_2273 or CP036170_1_3108 or CP036170_1_359 or CP036170_1_887

4. L-Phenylalanine:2-oxoglutarate aminotransferase, EC 2.6.1.1, 2.6.1.57, 2.6.1.27
   2-Oxoglutarate + L-Phenylalanine <-> L-Glutamate + Phenylpyruvate  (cytosol)
   Genes: CP036170_1_2273 or CP036170_1_3108 or CP036170_1_359 or CP036170_1_887

5. L-Tyrosine:2-oxoglutarate aminotransferase, EC 2.6.1.1, 2.6.1.57, 2.6.1.27
   2-Oxoglutarate + L-Tyrosine <-> L-Glutamate + p-hydroxyphenylpyruvate  (cytosol)
   Genes: CP036170_1_2273 or CP036170_1_3108 or CP036170_1_359 or CP036170_1_887

6. L-Cysteine:2-oxoglutarate aminotransferase, EC 2.6.1.1, 2.6.1.57, 2.6.1.27
   2-Oxoglutarate + L-Cysteine <-> L-Glutamate + Mercaptopyruvate  (cytosol)
   Genes: CP036170_1_2273 or CP036170_1_3108 or CP036170_1_359 or CP036170_1_887

7. L-Cysteate:2-oxoglutarate aminotransferase, EC 2.6.1.1, 2.6.1.57, 2.6.1.27
   2-Oxoglutarate + L-Cysteate <-> L-Glutamate + 3-Sulfopyruvate  (cytosol)
   Genes: CP036170_1_2273 or CP036170_1_3108 or CP036170_1_359 or CP036170_1_887

8. 3-Sulfino-L-alanine:2-oxoglutarate aminotransferase, EC 2.6.1.1, 2.6.1.57, 2.6.1.27
   2-Oxoglutarate + 3-Sulfinoalanine <-> L-Glutamate + 3-Sulfinopyruvate  (cytosol)
   Genes: CP036170_1_2273 or CP036170_1_3108 or CP036170_1_359 or CP036170_1_887

9. 5-Hydroxy-L-tryptophan:2-oxoglutarate aminotransferase, EC 2.6.1.1, 2.6.1.57, 2.6.1.27
   2-Oxoglutarate + 5-Hydroxy-L-tryptophan <-> L-Glutamate + 5-Hydroxyindolepyruvate  (cytosol)
   Genes: CP036170_1_2273 or CP036170_1_3108 or CP036170_1_359 or CP036170_1_887

10. 2-keto-4-methylthiobutyrate transamination, EC 2.6.1.1, 2.6.1.57, 2.6.1.27
   L-Glutamate + 4-methylthio 2-oxobutyrate <-> 2-Oxoglutarate + L-Methionine  (cytosol)
   Genes: CP036170_1_2273 or CP036170_1_3108 or CP036170_1_359 or CP036170_1_887

11. L-erythro-4-Hydroxyglutamate:2-oxoglutarate aminotransferase, EC 2.6.1.1, 2.6.1.57, 2.6.1.27
   2-Oxoglutarate + (2S,4R)-2-amino-4-hydroxypentanedioate <-> L-Glutamate + (2R)-2-hydroxy-4-oxopentanedioate  (cytosol)
   Genes: CP036170_1_2273 or CP036170_1_3108 or CP036170_1_359 or CP036170_1_887

12. L-arogenate:2-oxoglutarate aminotransferase, EC 2.6.1.1, 2.6.1.57, 2.6.1.27
   Oxaloacetate + Pretyrosine <-> L-Aspartate + Prephenate  (cytosol)
   Genes: CP036170_1_2273 or CP036170_1_3108 or CP036170_1_359 or CP036170_1_887